Reactions with no subsystem in Bacteroides ovatus
Subsystem of Bacteroides_ovatus_MODEL (pavan-kumar-s/community_modelling), a genome-scale metabolic model of Bacteroides ovatus. It holds 112 reactions and 158 genes.

1. protein-dithiol:NADP+ oxidoreductase (rxn06526_c0), EC 1.8.1.8
   NADP + Protein dithiol <=> NADPH + H+ + Protein disulfide  (cytosol)
   Genes: Bacteroides_ovatus.CDS.3075 and Bacteroides_ovatus.CDS.1615

2. FACOAL160(ISO) (rxn05250_c0), EC 6.2.1.3
   ATP + CoA + fa6 => PPi + AMP + fa6coa  (cytosol)
   Genes: Bacteroides_ovatus.CDS.3261 and Bacteroides_ovatus.CDS.1296 and Bacteroides_ovatus.CDS.794 and Bacteroides_ovatus.CDS.2650 and Bacteroides_ovatus.CDS.4700

3. [Acyl-carrier-protein] acetyltransferase (rxn05457_c0)
   CoA + Myristoyl-ACP <=> Myristoyl-CoA + ACP  (cytosol)
   Genes: Bacteroides_ovatus.CDS.2467

4. stearyl-ACP:[acyl-carrier-protein] transferase (rxn05459_c0), EC 2.3.1.3
   CoA + H+ + Octodecanoyl-ACP <=> strcoa + ACP  (cytosol)
   Genes: Bacteroides_ovatus.CDS.2467 or Bacteroides_ovatus.CDS.1434

5. GramNegativeBiomass auto biomass (bio1_biomass)
   0.0186176 dATP + 0.352233 L-Valine + 0.00280616 Fe2+ + 0.0311453 Stearoylcardiolipin (B. subtilis) + 0.135407 GTP + 0.0134264 dGTP + 0.179456 L-Serine + 0.00280616 NAD + 0.00280616 Spermidine + 0.0908319 UTP + 0.285438 L-Lysine + 0.00280616 fe3 + 0.00280616 Mg + 0.00280616 10-Formyltetrahydrofolate + 0.00280616 CoA + 0.120677 L-Tyrosine + 0.246697 L-Arginine + 0.154519 L-Phenylalanine + 0.00280616 FMN + RNA transcription + 0.00280616 Cu2+ + 0.241799 L-Isoleucine + 0.00280616 BIOT + 0.00280616 GSH + 0.00280616 Zn2+ + 35.5403 H2O + DNA replication + 0.200831 L-Asparagine + 0.00280616 Pyridoxal phosphate + 0.375389 L-Leucine + 0.00280616 Sulfate + 0.00280616 Siroheme + 0.00280616 TPP + 0.0472019 L-Tryptophan + 0.00280616 Tetrahydrofolate + 0.0250106 core oligosaccharide lipid A + 0.00280616 K+ + 40.1102 ATP + 0.427934 L-Alanine + 0.00280616 Ca2+ + 0.0311453 Phosphatidylglycerol dioctadecanoyl + 0.00280616 Ubiquinone-8 + 0.00280616 Heme + 0.211073 L-Threonine + 0.00280616 Co2+ + 0.127801 L-Methionine + 0.184355 L-Proline + 0.0792636 L-Histidine + 0.0250106 Peptidoglycan polymer (n subunits) + 0.00280616 Putrescine + 0.50987 Glycine + 0.219088 L-Glutamine + 0.0250106 Bactoprenyl diphosphate + Protein biosynthesis + 0.00280616 FAD + 0.00280616 Calomide + 0.0761465 L-Cysteine + 0.00280616 NADP + 0.0186176 TTP + 0.00280616 UDP-N-acetylglucosamine + 0.00280616 Menaquinone 8 + 0.0841036 CTP + 0.00280616 S-Adenosyl-L-methionine + 0.00280616 5-Methyltetrahydrofolate + 0.00280616 Mn2+ + 0.200831 L-Aspartate + 0.00280616 ACP + 0.0134264 dCTP + 0.0311453 phosphatidylethanolamine dioctadecanoyl + 0.00280616 Cl- + 0.219088 L-Glutamate + 0.00280616 2-Demethylmenaquinone 8 + 0.00280616 Riboflavin => 40 ADP + 39.9972 Phosphate + 0.0250106 Peptidoglycan polymer (n-1 subunits) + Biomass + 0.484606 PPi + 40 H+ + 0.00280616 apo-ACP + 0.00280616 Dimethylbenzimidazole + 0.00280616 Cobinamide  (cytosol)

6. Peptidoglycan subunit synthesis (rxn10199_c0)
   Undecaprenyl-diphospho-N-acetylmuramoyl--N-acetylglucosamine-L-ala-D-glu-meso-2-6-diaminopimeloyl-D-ala-D-ala + Peptidoglycan polymer (n-1 subunits) <=> Bactoprenyl diphosphate + Peptidoglycan polymer (n subunits)  (cytosol)
   Genes: Bacteroides_ovatus.CDS.4925 and Bacteroides_ovatus.CDS.1651

7. DNA replication (rxn13783_c0)
   => DNA replication  (cytosol)
   Genes: Bacteroides_ovatus.CDS.3880 or (Bacteroides_ovatus.CDS.5087 and Bacteroides_ovatus.CDS.3915 and Bacteroides_ovatus.CDS.2391 and Bacteroides_ovatus.CDS.4097 and Bacteroides_ovatus.CDS.3699 and Bacteroides_ovatus.CDS.4946 and Bacteroides_ovatus.CDS.1058 and Bacteroides_ovatus.CDS.1306 and Bacteroides_ovatus.CDS.4770 and Bacteroides_ovatus.CDS.3807 and Bacteroides_ovatus.CDS.2962 and Bacteroides_ovatus.CDS.1229 and Bacteroides_ovatus.CDS.685 and Bacteroides_ovatus.CDS.3922 and Bacteroides_ovatus.CDS.5359) or Bacteroides_ovatus.CDS.5167

8. isohexadecanoyl-Phosphatidylglycerophosphate phosphohydrolase (rxn10270_c0), EC 3.1.3.27
   H2O + Diisohexadecanoylphosphatidylglycerophosphate => Phosphate + H+ + Diisohexadecanoylphosphatidylglycerol  (cytosol)
   Genes: Bacteroides_ovatus.CDS.5240

9. isohexadecanoyl-phosphatidate cytidylyltransferase (rxn10225_c0), EC 2.7.7.41
   CTP + 1,2-diisohexadecanoyl-sn-glycerol 3-phosphate => PPi + H+ + CDP-1,2-diisohexadecanoylglycerol  (cytosol)
   Genes: Bacteroides_ovatus.CDS.4420 and Bacteroides_ovatus.CDS.2032

10. isohexadecanoyl-CDPdiacylglycerol-serine O-phosphatidyltransferase (rxn10231_c0), EC 2.7.8.8
   L-Serine + CDP-1,2-diisohexadecanoylglycerol => CMP + 2 H+ + Diisohexadecanoylphosphatidylserine  (cytosol)
   Genes: Bacteroides_ovatus.CDS.1226

11. isohexadecanoyl-phosphatidylserine decarboxylase (rxn10237_c0), EC 4.1.1.65
   2 H+ + Diisohexadecanoylphosphatidylserine => CO2 + Diisohexadecanoylphosphatidylethanolamine  (cytosol)
   Genes: Bacteroides_ovatus.CDS.1227

12. Gly-Phe aminopeptidase (rxn12846_c0), EC 3.4.11.2
   H2O + Gly-Phe <=> Glycine + L-Phenylalanine  (cytosol)
   Genes: Bacteroides_ovatus.CDS.4821 and Bacteroides_ovatus.CDS.2703

13. aminopeptidase (rxn12641_c0), EC 3.4.13.18
   H2O + L-alanylglycine <=> Glycine + L-Alanine  (cytosol)
   Genes: Bacteroides_ovatus.CDS.4821 and Bacteroides_ovatus.CDS.2703

14. Gly-Try aminopeptidase (rxn12847_c0), EC 3.4.11.2
   H2O + Gly-Tyr <=> Glycine + L-Tyrosine  (cytosol)
   Genes: Bacteroides_ovatus.CDS.4821 and Bacteroides_ovatus.CDS.2703

15. aminopeptidase (rxn12646_c0), EC 3.4.13.18
   H2O + Gly-Gln <=> Glycine + L-Glutamine  (cytosol)
   Genes: Bacteroides_ovatus.CDS.4821 and Bacteroides_ovatus.CDS.2703

16. Gly-Cys aminopeptidase (rxn12844_c0), EC 3.4.11.2
   H2O + Gly-Cys <=> Glycine + L-Cysteine  (cytosol)
   Genes: Bacteroides_ovatus.CDS.4821 and Bacteroides_ovatus.CDS.2703

17. Gly-Leu aminopeptidase (rxn12845_c0), EC 3.4.11.2
   H2O + Gly-Leu <=> Glycine + L-Leucine  (cytosol)
   Genes: Bacteroides_ovatus.CDS.4821 and Bacteroides_ovatus.CDS.2703

18. aminopeptidase (rxn12635_c0), EC 3.4.13.18
   H2O + Gly-Met <=> Glycine + L-Methionine  (cytosol)
   Genes: Bacteroides_ovatus.CDS.4821 and Bacteroides_ovatus.CDS.2703

19. methionyl aminopeptidase (rxn12645_c0)
   H2O + gly-asn-L <=> Glycine + L-Asparagine  (cytosol)
   Genes: Bacteroides_ovatus.CDS.4821 and Bacteroides_ovatus.CDS.2703

20. methionyl aminopeptidase (rxn12636_c0)
   H2O + H+ + met-L-ala-L <=> L-Alanine + L-Methionine  (cytosol)
   Genes: Bacteroides_ovatus.CDS.4821 and Bacteroides_ovatus.CDS.2703

21. methionyl aminopeptidase (rxn12644_c0)
   H2O + ala-L-Thr-L <=> L-Alanine + L-Threonine  (cytosol)
   Genes: Bacteroides_ovatus.CDS.4821 and Bacteroides_ovatus.CDS.2703

22. aminopeptidase (rxn12639_c0), EC 3.4.13.18
   H2O + Ala-Gln <=> L-Alanine + L-Glutamine  (cytosol)
   Genes: Bacteroides_ovatus.CDS.4821 and Bacteroides_ovatus.CDS.2703

23. methionyl aminopeptidase (rxn12640_c0)
   H2O + ala-L-glu-L <=> L-Glutamate + L-Alanine  (cytosol)
   Genes: Bacteroides_ovatus.CDS.4821 and Bacteroides_ovatus.CDS.2703

24. 10-Formyltetrahydrofolate:L-glutamate ligase (ADP-forming) (rxn01210_c0), EC 6.3.2.17, 6.3.2.12
   ATP + L-Glutamate + 10-Formyltetrahydrofolate => ADP + Phosphate + H+ + 10-Formyl-THF-L-glutamate  (cytosol)
   Genes: Bacteroides_ovatus.CDS.4144

25. aminopeptidase (rxn12633_c0), EC 3.4.13.18
   H2O + ala-L-asp-L <=> L-Alanine + L-Aspartate  (cytosol)
   Genes: Bacteroides_ovatus.CDS.4821 and Bacteroides_ovatus.CDS.2703

26. aminopeptidase (rxn12642_c0), EC 3.4.13.18
   H2O + Ala-His <=> L-Alanine + L-Histidine  (cytosol)
   Genes: Bacteroides_ovatus.CDS.4821 and Bacteroides_ovatus.CDS.2703

27. 6-methyl-trans-oct-2-enoyl-ACP:NAD+ oxidoreductase (A-specific) (rxn05434_c0), EC 1.3.1.0
   NADH + H+ + 6-methyl-trans-oct-2-enoyl-ACP => NAD + 6-methyl-octanoyl-ACP  (cytosol)
   Genes: Bacteroides_ovatus.CDS.2271

28. 5-methyl-3-hydroxy-hexanoyl-ACP hydro-lyase (rxn05386_c0), EC 4.2.1.0
   5-methyl-3-hydroxy-hexanoyl-ACP <=> H2O + 5-methyl-trans-hex-2-enoyl-ACP  (cytosol)
   Genes: Bacteroides_ovatus.CDS.2239

29. 5-methyl-trans-hex-2-enoyl-ACP:NAD+ oxidoreductase (A-specific) (rxn05439_c0), EC 1.3.1.0
   NADH + H+ + 5-methyl-trans-hex-2-enoyl-ACP => NAD + 5-methyl-hexanoyl-ACP  (cytosol)
   Genes: Bacteroides_ovatus.CDS.2271

30. 7-methyl-3-hydroxy-octanoyl-ACP hydro-lyase (rxn05390_c0), EC 4.2.1.0
   7-methyl-3-hydroxy-octanoyl-ACP <=> H2O + 7-methyl-trans-oct-2-enoyl-ACP  (cytosol)
   Genes: Bacteroides_ovatus.CDS.2239

31. 7-methyl-trans-oct-2-enoyl-ACP:NAD+ oxidoreductase (A-specific) (rxn05440_c0), EC 1.3.1.0
   NADH + H+ + 7-methyl-trans-oct-2-enoyl-ACP => NAD + 7-methyl-octanoyl-ACP  (cytosol)
   Genes: Bacteroides_ovatus.CDS.2271

32. 12-methyl-trans-tetra-dec-2-enoyl-ACP:NAD+ oxidoreductase (A-specific) (rxn05437_c0), EC 1.3.1.0
   NADH + H+ + 12-methyl-trans-tetra-dec-2-enoyl-ACP => NAD + 12-methyl-tetra-decanoyl-ACP  (cytosol)
   Genes: Bacteroides_ovatus.CDS.2271

33. NAD kinase (dTTP) (rxn10060_c0), EC 2.7.1.23
   NAD + TTP => NADP + H+ + dTDP  (cytosol)
   Genes: Bacteroides_ovatus.CDS.5182

34. palmitoyl-lipoteichoic acid synthesis (n=24), linked, N-acetylglucosamine substituted (rxn10307_c0), EC 2.7.8.-
   24 UDP-N-acetylglucosamine + Palmitoyllipoteichoic acid (n=24), linked, unsubstituted <=> 24 UDP + Palmitoyllipoteichoic acid (n=24), linked, N-acetyl-D-glucosamine  (cytosol)
   Genes: Bacteroides_ovatus.CDS.3988 and Bacteroides_ovatus.CDS.2823

35. methionyl aminopeptidase (rxn12638_c0)
   H2O + gly-pro-L => Glycine + L-Proline  (cytosol)
   Genes: Bacteroides_ovatus.CDS.4821 and Bacteroides_ovatus.CDS.2703

36. FACOAL150(anteiso) (rxn05248_c0), EC 6.2.1.3
   ATP + CoA + fa4 => PPi + AMP + fa4coa  (cytosol)
   Genes: Bacteroides_ovatus.CDS.3261 and Bacteroides_ovatus.CDS.1296 and Bacteroides_ovatus.CDS.794 and Bacteroides_ovatus.CDS.2650 and Bacteroides_ovatus.CDS.4700

37. isotetradecanoyl-phosphatidate cytidylyltransferase (rxn10222_c0), EC 2.7.7.41
   CTP + 1,2-diisotetradecanoyl-sn-glycerol 3-phosphate => PPi + H+ + CDP-1,2-diisotetradecanoylglycerol  (cytosol)
   Genes: Bacteroides_ovatus.CDS.4420 and Bacteroides_ovatus.CDS.2032

38. isotetradecanoyl-CDPdiacylglycerol-serine O-phosphatidyltransferase (rxn10228_c0), EC 2.7.8.8
   L-Serine + CDP-1,2-diisotetradecanoylglycerol => CMP + 2 H+ + Diisotetradecanoylphosphatidylserine  (cytosol)
   Genes: Bacteroides_ovatus.CDS.1226

39. isotetradecanoyl-phosphatidylserine decarboxylase (rxn10234_c0), EC 4.1.1.65
   2 H+ + Diisotetradecanoylphosphatidylserine => CO2 + Diisotetradecanoylphosphatidylethanolamine  (cytosol)
   Genes: Bacteroides_ovatus.CDS.1227

40. anteisopentadecanoyl-lipoteichoic acid synthesis (n=24), linked, N-acetylglucosamine substituted (rxn10314_c0), EC 2.7.8.-
   24 UDP-N-acetylglucosamine + Anteisopentadecanoyllipoteichoic acid (n=24), linked, unsubstituted <=> 24 UDP + Anteisopentadecanoyllipoteichoic acid (n=24), linked, N-acetyl-D-glucosamine  (cytosol)
   Genes: Bacteroides_ovatus.CDS.3988 and Bacteroides_ovatus.CDS.2823

41. 8-methyl-trans-dec-2-enoyl-ACP:NAD+ oxidoreductase (A-specific) (rxn05435_c0), EC 1.3.1.0
   NADH + H+ + 8-methyl-trans-dec-2-enoyl-ACP => NAD + 8-methyl-decanoyl-ACP  (cytosol)
   Genes: Bacteroides_ovatus.CDS.2271

42. 14-methyl-trans-pentadec-2-enoyl-ACP:NAD+ oxidoreductase (A-specific) (rxn05450_c0), EC 1.3.1.0
   NADH + H+ + 14-methyl-trans-pentadec-2-enoyl-ACP => NAD + 14-methyl-pentadecanoyl-ACP  (cytosol)
   Genes: Bacteroides_ovatus.CDS.2271

43. 13-methyl-trans-tetra-dec-2-enoyl-ACP:NAD+ oxidoreductase (A-specific) (rxn05443_c0), EC 1.3.1.0
   NADH + H+ + 13-methyl-trans-tetra-dec-2-enoyl-ACP => NAD + 13-methyl-tetra-decanoyl-ACP  (cytosol)
   Genes: Bacteroides_ovatus.CDS.2271

44. Acetyl-CoA:carbon-dioxide ligase (ADP-forming) (rxn06673_c0), EC 6.4.1.2
   Acetyl-CoA + Carboxybiotin-carboxyl-carrier protein => Malonyl-CoA + Holo-[carboxylase]  (cytosol)
   Genes: Bacteroides_ovatus.CDS.4202 and Bacteroides_ovatus.CDS.3861

45. 10-methyl-trans-undec-2-enoyl-ACP:NAD+ oxidoreductase (A-specific) (rxn05448_c0), EC 1.3.1.0
   NADH + H+ + 10-methyl-trans-undec-2-enoyl-ACP => NAD + 10-methyl-undecanoyl-ACP  (cytosol)
   Genes: Bacteroides_ovatus.CDS.2271

46. 6-methyl-trans-hept-2-enoyl-ACP:NAD+ oxidoreductase (A-specific) (rxn05446_c0), EC 1.3.1.0
   NADH + H+ + 6-methyl-trans-hept-2-enoyl-ACP => NAD + 6-methyl-heptanoyl-ACP  (cytosol)
   Genes: Bacteroides_ovatus.CDS.2271

47. 11-methyl-3-hydroxy-dodecanoyl-ACP hydro-lyase (rxn05398_c0), EC 4.2.1.0
   11-methyl-3-hydroxy-dodecanoyl-ACP <=> H2O + 11-methyl-trans-dodec-2-enoyl-ACP  (cytosol)
   Genes: Bacteroides_ovatus.CDS.2239

48. 11-methyl-trans-dodec-2-enoyl-ACP:NAD+ oxidoreductase (A-specific) (rxn05442_c0), EC 1.3.1.0
   NADH + H+ + 11-methyl-trans-dodec-2-enoyl-ACP => NAD + 11-methyl-dodecanoyl-ACP  (cytosol)
   Genes: Bacteroides_ovatus.CDS.2271

49. RNA transcription (rxn13784_c0)
   => RNA transcription  (cytosol)
   Genes: Bacteroides_ovatus.CDS.430 and Bacteroides_ovatus.CDS.4794 and Bacteroides_ovatus.CDS.4793 and Bacteroides_ovatus.CDS.667 and Bacteroides_ovatus.CDS.4827 and Bacteroides_ovatus.CDS.397 and Bacteroides_ovatus.CDS.4168

50. 14-methyl-3-hydroxy-hexa-decanoyl-ACP hydro-lyase (rxn05381_c0), EC 4.2.1.0
   14-methyl-3-hydroxy-hexa-decanoyl-ACP <=> H2O + 14-methyl-trans-hexa-dec-2-enoyl-ACP  (cytosol)
   Genes: Bacteroides_ovatus.CDS.2239

51. 14-methyl-trans-hexa-dec-2-enoyl-ACP:NAD+ oxidoreductase (A-specific) (rxn05438_c0), EC 1.3.1.0
   NADH + H+ + 14-methyl-trans-hexa-dec-2-enoyl-ACP => NAD + 14-methyl-hexa-decanoyl-ACP  (cytosol)
   Genes: Bacteroides_ovatus.CDS.2271

52. aminopeptidase (rxn12643_c0), EC 3.4.13.18
   H2O + Ala-Leu => L-Alanine + L-Leucine  (cytosol)
   Genes: Bacteroides_ovatus.CDS.4821 and Bacteroides_ovatus.CDS.2703

53. 15-methyl-3-hydroxy-hexa-decanoyl-ACP hydro-lyase (rxn05406_c0), EC 4.2.1.0
   15-methyl-3-hydroxy-hexa-decanoyl-ACP <=> H2O + 15-methyl-trans-hexa-dec-2-enoyl-ACP  (cytosol)
   Genes: Bacteroides_ovatus.CDS.2239

54. 15-methyl-trans-hexa-dec-2-enoyl-ACP:NAD+ oxidoreductase (A-specific) (rxn05444_c0), EC 1.3.1.0
   NADH + H+ + 15-methyl-trans-hexa-dec-2-enoyl-ACP => NAD + 15-methyl-hexa-decanoyl-ACP  (cytosol)
   Genes: Bacteroides_ovatus.CDS.2271

55. FACOAL170(anteiso) (rxn05251_c0), EC 6.2.1.3
   ATP + CoA + fa12 => PPi + AMP + fa12coa  (cytosol)
   Genes: Bacteroides_ovatus.CDS.3261 and Bacteroides_ovatus.CDS.1296 and Bacteroides_ovatus.CDS.794 and Bacteroides_ovatus.CDS.2650 and Bacteroides_ovatus.CDS.4700

56. Protein biosynthesis (rxn13782_c0)
   => Protein biosynthesis  (cytosol)
   Genes: (Bacteroides_ovatus.CDS.3572 and Bacteroides_ovatus.CDS.595 and Bacteroides_ovatus.CDS.4809 and Bacteroides_ovatus.CDS.4828 and Bacteroides_ovatus.CDS.2979 and Bacteroides_ovatus.CDS.4934 and Bacteroides_ovatus.CDS.5356 and Bacteroides_ovatus.CDS.2450 and Bacteroides_ovatus.CDS.4816 and Bacteroides_ovatus.CDS.400 and Bacteroides_ovatus.CDS.3334 and Bacteroides_ovatus.CDS.4799 and Bacteroides_ovatus.CDS.2980 and Bacteroides_ovatus.CDS.2924 and Bacteroides_ovatus.CDS.4825 and Bacteroides_ovatus.CDS.935 and Bacteroides_ovatus.CDS.4797 and Bacteroides_ovatus.CDS.4697 and Bacteroides_ovatus.CDS.4791 and Bacteroides_ovatus.CDS.4819 and Bacteroides_ovatus.CDS.4808 and Bacteroides_ovatus.CDS.4818 and Bacteroides_ovatus.CDS.5211 and Bacteroides_ovatus.CDS.5213 and Bacteroides_ovatus.CDS.1287 and Bacteroides_ovatus.CDS.4807 and Bacteroides_ovatus.CDS.4774 and Bacteroides_ovatus.CDS.3579 and Bacteroides_ovatus.CDS.2185 and Bacteroides_ovatus.CDS.4813 and Bacteroides_ovatus.CDS.3619 and Bacteroides_ovatus.CDS.4800 and Bacteroides_ovatus.CDS.4802 and Bacteroides_ovatus.CDS.4804 and Bacteroides_ovatus.CDS.4783 and Bacteroides_ovatus.CDS.4815 and Bacteroides_ovatus.CDS.3336 and Bacteroides_ovatus.CDS.4796 and Bacteroides_ovatus.CDS.5339 and Bacteroides_ovatus.CDS.62 and Bacteroides_ovatus.CDS.2187 and Bacteroides_ovatus.CDS.5124 and Bacteroides_ovatus.CDS.287 and Bacteroides_ovatus.CDS.4812 and Bacteroides_ovatus.CDS.3644 and Bacteroides_ovatus.CDS.5317 and Bacteroides_ovatus.CDS.4824 and Bacteroides_ovatus.CDS.1288 and Bacteroides_ovatus.CDS.5212 and Bacteroides_ovatus.CDS.4790 and Bacteroides_ovatus.CDS.1289 and Bacteroides_ovatus.CDS.4811 and Bacteroides_ovatus.CDS.2186 and Bacteroides_ovatus.CDS.2132 and Bacteroides_ovatus.CDS.5365 and Bacteroides_ovatus.CDS.4432 and Bacteroides_ovatus.CDS.4801 and Bacteroides_ovatus.CDS.3408 and Bacteroides_ovatus.CDS.4803 and Bacteroides_ovatus.CDS.1350 and Bacteroides_ovatus.CDS.3333 and Bacteroides_ovatus.CDS.4805 and Bacteroides_ovatus.CDS.4806 and Bacteroides_ovatus.CDS.4810 and Bacteroides_ovatus.CDS.2409 and Bacteroides_ovatus.CDS.4814 and Bacteroides_ovatus.CDS.1841 and Bacteroides_ovatus.CDS.2716 and Bacteroides_ovatus.CDS.686 and Bacteroides_ovatus.CDS.4817 and Bacteroides_ovatus.CDS.4823 and Bacteroides_ovatus.CDS.4826) or Bacteroides_ovatus.CDS.3716 or Bacteroides_ovatus.CDS.1883 or Bacteroides_ovatus.CDS.4789 or Bacteroides_ovatus.CDS.4792

57. dTDP-6-deoxy-L-mannose:NADP+ 4-oxidoreductase (rxn03269_c0), EC 1.1.1.133
   NADP + GDP-L-rhamnose <=> NADPH + H+ + GDP-4-oxo-L-rhamnose  (cytosol)
   Genes: Bacteroides_ovatus.CDS.2583 and Bacteroides_ovatus.CDS.3594

58. isoheptadecanoyl-Phosphatidylglycerophosphate phosphohydrolase (rxn10265_c0), EC 3.1.3.27
   H2O + Diisoheptadecanoylphosphatidylglycerophosphate => Phosphate + H+ + Diisoheptadecanoylphosphatidylglycerol  (cytosol)
   Genes: Bacteroides_ovatus.CDS.5240

59. anteisopentadecanoyl-phosphatidate cytidylyltransferase (rxn10224_c0), EC 2.7.7.41
   CTP + 1,2-dianteisopentadecanoyl-sn-glycerol 3-phosphate => PPi + H+ + CDP-1,2-dianteisopentadecanoylglycerol  (cytosol)
   Genes: Bacteroides_ovatus.CDS.4420 and Bacteroides_ovatus.CDS.2032

60. anteisopentadecanoyl-CDPdiacylglycerol-serine O-phosphatidyltransferase (rxn10230_c0), EC 2.7.8.8
   L-Serine + CDP-1,2-dianteisopentadecanoylglycerol => CMP + 2 H+ + Dianteisopentadecanoylphosphatidylserine  (cytosol)
   Genes: Bacteroides_ovatus.CDS.1226

61. anteisopentadecanoyl-phosphatidylserine decarboxylase (rxn10236_c0), EC 4.1.1.65
   2 H+ + Dianteisopentadecanoylphosphatidylserine => CO2 + Dianteisopentadecanoylphosphatidylethanolamine  (cytosol)
   Genes: Bacteroides_ovatus.CDS.1227

62. NADH:hydrogen-peroxide oxidoreductase (rxn00066_c0), EC 1.11.1.1
   NADH + H2O2 + H+ => 2 H2O + NAD  (cytosol)
   Genes: Bacteroides_ovatus.CDS.4585 or Bacteroides_ovatus.CDS.4586

63. anteisopentadecanoyl-Phosphatidylglycerophosphate phosphohydrolase (rxn10269_c0), EC 3.1.3.27
   H2O + Dianteisopentadecanoylphosphatidylglycerophosphate => Phosphate + H+ + Dianteisopentadecanoylphosphatidylglycerol  (cytosol)
   Genes: Bacteroides_ovatus.CDS.5240

64. anteisoheptadecanoyl-phosphatidate cytidylyltransferase (rxn10221_c0), EC 2.7.7.41
   CTP + 1,2-dianteisoheptadecanoyl-sn-glycerol 3-phosphate => PPi + H+ + CDP-1,2-dianteisoheptadecanoylglycerol  (cytosol)
   Genes: Bacteroides_ovatus.CDS.4420 and Bacteroides_ovatus.CDS.2032

65. anteisoheptadecanoyl-CDPdiacylglycerol-serine O-phosphatidyltransferase (rxn10227_c0), EC 2.7.8.8
   L-Serine + CDP-1,2-dianteisoheptadecanoylglycerol => CMP + 2 H+ + Dianteisoheptadecanoylphosphatidylserine  (cytosol)
   Genes: Bacteroides_ovatus.CDS.1226

66. anteisoheptadecanoyl-phosphatidylserine decarboxylase (rxn10233_c0), EC 4.1.1.65
   2 H+ + Dianteisoheptadecanoylphosphatidylserine => CO2 + Dianteisoheptadecanoylphosphatidylethanolamine  (cytosol)
   Genes: Bacteroides_ovatus.CDS.1227

67. anteisoheptadecanoyl-Phosphatidylglycerophosphate phosphohydrolase (rxn10266_c0), EC 3.1.3.27
   H2O + Dianteisoheptadecanoylphosphatidylglycerophosphate => Phosphate + H+ + Dianteisoheptadecanoylphosphatidylglycerol  (cytosol)
   Genes: Bacteroides_ovatus.CDS.5240

68. teichuronic acid (n=45), unlinked, GalNAc-GlcA repeated (rxn09996_c0)
   45 UDPglucuronate + 45 UDP-N-acetyl-D-galactosamine <=> 45 UDP + 45 UMP + teichuronic acid (GlcA + GalNac, 45 repeating unit)  (cytosol)
   Genes: Bacteroides_ovatus.CDS.624 and Bacteroides_ovatus.CDS.3204

69. 10-methyl-3-hydroxy-dodecanoyl-ACP hydro-lyase (rxn05373_c0), EC 4.2.1.0
   10-methyl-3-hydroxy-dodecanoyl-ACP <=> H2O + 10-methyl-trans-dodec-2-enoyl-ACP  (cytosol)
   Genes: Bacteroides_ovatus.CDS.2239

70. 10-methyl-trans-dodec-2-enoyl-ACP:NAD+ oxidoreductase (A-specific) (rxn05436_c0), EC 1.3.1.0
   NADH + H+ + 10-methyl-trans-dodec-2-enoyl-ACP => NAD + 10-methyl-dodecanoyl-ACP  (cytosol)
   Genes: Bacteroides_ovatus.CDS.2271

71. 3-Oxooctodecanoyl-ACP:malonyl-[acyl-carrier-protein] C-acyltransferase (decarboxylating) (rxn05460_c0), EC 2.3.1.0
   hexadecanoyl-acp + Malonyl-acyl-carrierprotein- => CO2 + ACP + 3-Oxooctodecanoyl-ACP  (cytosol)
   Genes: Bacteroides_ovatus.CDS.5133 or (Bacteroides_ovatus.CDS.5141 and Bacteroides_ovatus.CDS.605 and Bacteroides_ovatus.CDS.5139)

72. 3-Hydroxyoctodecanoyl-ACP:NADP+ oxidoreductase (rxn05461_c0), EC 1.1.1.0
   NADPH + H+ + 3-Oxooctodecanoyl-ACP <=> NADP + 3-Hydroxyoctodecanoyl-ACP  (cytosol)
   Genes: Bacteroides_ovatus.CDS.1022 or (Bacteroides_ovatus.CDS.1264 and Bacteroides_ovatus.CDS.1976)

73. trans-Octodec-2-enoyl-ACP hydro-lyase (rxn05462_c0), EC 4.2.1.0
   3-Hydroxyoctodecanoyl-ACP <=> H2O + trans-Octodec-2-enoyl-ACP  (cytosol)
   Genes: Bacteroides_ovatus.CDS.2239

74. isopentadecanoyl-lipoteichoic acid synthesis (n=24), linked, N-acetylglucosamine substituted (rxn10313_c0), EC 2.7.8.-
   24 UDP-N-acetylglucosamine + Isopentadecanoyllipoteichoic acid (n=24), linked, unsubstituted <=> 24 UDP + Isopentadecanoyllipoteichoic acid (n=24), linked, N-acetyl-D-glucosamine  (cytosol)
   Genes: Bacteroides_ovatus.CDS.3988 and Bacteroides_ovatus.CDS.2823

75. rxn04132 (rxn04132_c0)
   H2O + 5-Hydroxyisourate => CO2 + H+ + (R)-Allantoin  (cytosol)

76. FACOAL140(ISO) (rxn05247_c0), EC 6.2.1.3
   ATP + CoA + fa1 => PPi + AMP + fa1coa  (cytosol)
   Genes: Bacteroides_ovatus.CDS.3261 and Bacteroides_ovatus.CDS.1296 and Bacteroides_ovatus.CDS.794 and Bacteroides_ovatus.CDS.2650 and Bacteroides_ovatus.CDS.4700

77. isotetradecanoyl-Phosphatidylglycerophosphate phosphohydrolase (rxn10267_c0), EC 3.1.3.27
   H2O + Diisotetradecanoylphosphatidylglycerophosphate => Phosphate + H+ + Diisotetradecanoylphosphatidylglycerol  (cytosol)
   Genes: Bacteroides_ovatus.CDS.5240

78. 9-methyl-trans-dec-2-enoyl-ACP:NAD+ oxidoreductase (A-specific) (rxn05441_c0), EC 1.3.1.0
   NADH + H+ + 9-methyl-trans-dec-2-enoyl-ACP => NAD + 9-methyl-decanoyl-ACP  (cytosol)
   Genes: Bacteroides_ovatus.CDS.2271

79. 4-methyl-trans-pent-2-enoyl-ACP:NAD+ oxidoreductase (A-specific) (rxn05445_c0), EC 1.3.1.0
   NADH + H+ + 4-methyl-trans-pent-2-enoyl-ACP => NAD + 4-methyl-pentanoyl-ACP  (cytosol)
   Genes: Bacteroides_ovatus.CDS.2271

80. 12-methyl-trans-tridec-2-enoyl-ACP:NAD+ oxidoreductase (A-specific) (rxn05449_c0), EC 1.3.1.0
   NADH + H+ + 12-methyl-trans-tridec-2-enoyl-ACP => NAD + 12-methyl-tridecanoyl-ACP  (cytosol)
   Genes: Bacteroides_ovatus.CDS.2271

81. peptide-methionine:thioredoxin-disulfide S-oxidoreductase (rxn07438_c0), EC 1.8.4.12
   H2O + trdox + Peptide-L-methionine <=> trdrd + Peptide-L-methionine (R)-S-oxide  (cytosol)
   Genes: Bacteroides_ovatus.CDS.4927

82. FACOAL170(ISO) (rxn05252_c0), EC 6.2.1.3
   ATP + CoA + fa11 => PPi + AMP + fa11coa  (cytosol)
   Genes: Bacteroides_ovatus.CDS.3261 and Bacteroides_ovatus.CDS.1296 and Bacteroides_ovatus.CDS.794 and Bacteroides_ovatus.CDS.2650 and Bacteroides_ovatus.CDS.4700

83. 4-methyl-3-hydroxy-hexanoyl-ACP hydro-lyase (rxn05361_c0), EC 4.2.1.0
   4-methyl-3-hydroxy-hexanoyl-ACP <=> H2O + 4-methyl-trans-hex-2-enoyl-ACP  (cytosol)
   Genes: Bacteroides_ovatus.CDS.2239

84. 4-methyl-trans-hex-2-enoyl-ACP:NAD+ oxidoreductase (A-specific) (rxn05433_c0), EC 1.3.1.0
   NADH + H+ + 4-methyl-trans-hex-2-enoyl-ACP => NAD + 4-methyl-hexanoyl-ACP  (cytosol)
   Genes: Bacteroides_ovatus.CDS.2271

85. stearoyl-lipoteichoic acid synthesis (n=24), linked, N-acetylglucosamine substituted (rxn10309_c0), EC 2.7.8.-
   24 UDP-N-acetylglucosamine + Stearoyllipoteichoic acid (n=24), linked, unsubstituted <=> 24 UDP + Stearoyllipoteichoic acid (n=24), linked, N-acetyl-D-glucosamine  (cytosol)
   Genes: Bacteroides_ovatus.CDS.3988 and Bacteroides_ovatus.CDS.2823

86. FACOAL150(ISO) (rxn05249_c0), EC 6.2.1.3
   ATP + CoA + fa3 => PPi + AMP + fa3coa  (cytosol)
   Genes: Bacteroides_ovatus.CDS.3261 and Bacteroides_ovatus.CDS.1296 and Bacteroides_ovatus.CDS.794 and Bacteroides_ovatus.CDS.2650 and Bacteroides_ovatus.CDS.4700

87. isopentadecanoyl-phosphatidate cytidylyltransferase (rxn10223_c0), EC 2.7.7.41
   CTP + 1,2-diisopentadecanoyl-sn-glycerol 3-phosphate => PPi + H+ + CDP-1,2-diisopentadecanoylglycerol  (cytosol)
   Genes: Bacteroides_ovatus.CDS.4420 and Bacteroides_ovatus.CDS.2032

88. isopentadecanoyl-CDPdiacylglycerol-serine O-phosphatidyltransferase (rxn10229_c0), EC 2.7.8.8
   L-Serine + CDP-1,2-diisopentadecanoylglycerol => CMP + 2 H+ + Diisopentadecanoylphosphatidylserine  (cytosol)
   Genes: Bacteroides_ovatus.CDS.1226

89. isopentadecanoyl-phosphatidylserine decarboxylase (rxn10235_c0), EC 4.1.1.65
   2 H+ + Diisopentadecanoylphosphatidylserine => CO2 + Diisopentadecanoylphosphatidylethanolamine  (cytosol)
   Genes: Bacteroides_ovatus.CDS.1227

90. isohexadecanoyl-lipoteichoic acid synthesis (n=24), linked, N-acetylglucosamine substituted (rxn10315_c0), EC 2.7.8.-
   24 UDP-N-acetylglucosamine + Isohexadecanoyllipoteichoic acid (n=24), linked, unsubstituted <=> 24 UDP + Isohexadecanoyllipoteichoic acid (n=24), linked, N-acetyl-D-glucosamine  (cytosol)
   Genes: Bacteroides_ovatus.CDS.3988 and Bacteroides_ovatus.CDS.2823

91. 8-methyl-trans-non-2-enoyl-ACP:NAD+ oxidoreductase (A-specific) (rxn05447_c0), EC 1.3.1.0
   NADH + H+ + 8-methyl-trans-non-2-enoyl-ACP => NAD + 8-methyl-nonanoyl-ACP  (cytosol)
   Genes: Bacteroides_ovatus.CDS.2271

92. rxn04133 (rxn04133_c0)
   H2O + 5-Hydroxyisourate => CO2 + H+ + Allantoin  (cytosol)

93. myristoyl-lipoteichoic acid synthesis (n=24), linked, N-acetylglucosamine substituted (rxn10308_c0), EC 2.7.8.-
   24 UDP-N-acetylglucosamine + Myristoyllipoteichoic acid (n=24), linked, unsubstituted <=> 24 UDP + Myristoyllipoteichoic acid (n=24), linked, N-acetyl-D-glucosamine  (cytosol)
   Genes: Bacteroides_ovatus.CDS.3988 and Bacteroides_ovatus.CDS.2823

94. Cystathionine L-homocysteine-lyase (deaminating) (rxn00950_c0), EC 4.4.1.8
   H2O + Cystathionine => NH3 + Pyruvate + Homocysteine  (cytosol)
   Genes: Bacteroides_ovatus.CDS.2360 and Bacteroides_ovatus.CDS.4055

95. pyruvate ferredoxin oxidoreductase (rxn05938_c0), EC 1.2.7.1
   CO2 + Acetyl-CoA + H+ + Reducedferredoxin <=> CoA + Pyruvate + Oxidizedferredoxin  (cytosol)
   Genes: Bacteroides_ovatus.CDS.3561

96. UTP:pyruvate 2-O-phosphotransferase (rxn00460_c0), EC 2.7.1.40
   Pyruvate + UTP => UDP + Phosphoenolpyruvate + H+  (cytosol)
   Genes: Bacteroides_ovatus.CDS.26

97. CTP:pyruvate 2-O-phosphotransferase (rxn00411_c0), EC 2.7.1.40
   Pyruvate + CTP => Phosphoenolpyruvate + H+ + CDP  (cytosol)
   Genes: Bacteroides_ovatus.CDS.26

98. hydrogen:ferredoxin oxidoreductase (rxn05759_c0), EC 1.12.7.2, 1.12.99.-
   2 H+ + 2 Reducedferredoxin <=> 2 Oxidizedferredoxin + H2  (cytosol)
   Genes: Bacteroides_ovatus.CDS.1523 or (Bacteroides_ovatus.CDS.1527 and Bacteroides_ovatus.CDS.5349) or (Bacteroides_ovatus.CDS.5349 and Bacteroides_ovatus.CDS.1524) or (Bacteroides_ovatus.CDS.1526 and Bacteroides_ovatus.CDS.5348) or (Bacteroides_ovatus.CDS.5314 and Bacteroides_ovatus.CDS.2830) or Bacteroides_ovatus.CDS.2831

99. 3-(indol-3-yl)pyruvate:ferredoxin oxidoreductase (decarboxylating,CoA-indole-acetylating) (rxn07193_c0), EC 1.2.7.8
   CoA + Indolepyruvate + Oxidizedferredoxin <=> CO2 + S-2-(Indol-3-yl)acetyl-CoA + Reducedferredoxin  (cytosol)
   Genes: Bacteroides_ovatus.CDS.3329 or Bacteroides_ovatus.CDS.3328

100. isopentadecanoyl-Phosphatidylglycerophosphate phosphohydrolase (rxn10268_c0), EC 3.1.3.27
   H2O + Diisopentadecanoylphosphatidylglycerophosphate => Phosphate + H+ + Diisopentadecanoylphosphatidylglycerol  (cytosol)
   Genes: Bacteroides_ovatus.CDS.5240

101. isoheptadecanoyl-phosphatidate cytidylyltransferase (rxn10220_c0), EC 2.7.7.41
   CTP + 1,2-diisoheptadecanoyl-sn-glycerol 3-phosphate => PPi + H+ + CDP-1,2-diisoheptadecanoylglycerol  (cytosol)
   Genes: Bacteroides_ovatus.CDS.4420 and Bacteroides_ovatus.CDS.2032

102. isoheptadecanoyl-CDPdiacylglycerol-serine O-phosphatidyltransferase (rxn10226_c0), EC 2.7.8.8
   L-Serine + CDP-1,2-diisoheptadecanoylglycerol => CMP + 2 H+ + Diisoheptadecanoylphosphatidylserine  (cytosol)
   Genes: Bacteroides_ovatus.CDS.1226

103. isoheptadecanoyl-phosphatidylserine decarboxylase (rxn10232_c0), EC 4.1.1.65
   2 H+ + Diisoheptadecanoylphosphatidylserine => CO2 + Diisoheptadecanoylphosphatidylethanolamine  (cytosol)
   Genes: Bacteroides_ovatus.CDS.1227

104. isotetradecanoyl-lipoteichoic acid synthesis (n=24), linked, N-acetylglucosamine substituted (rxn10312_c0), EC 2.7.8.-
   24 UDP-N-acetylglucosamine + Isotetradecanoyllipoteichoic acid (n=24), linked, unsubstituted <=> 24 UDP + Isotetradecanoyllipoteichoic acid (n=24), linked, N-acetyl-D-glucosamine  (cytosol)
   Genes: Bacteroides_ovatus.CDS.3988 and Bacteroides_ovatus.CDS.2823

105. (S)-2-Aceto-2-hydroxybutanoate pyruvate-lyase (carboxylating) (rxn03194_c0), EC 2.2.1.6
   2-Oxobutyrate + 2-Hydroxyethyl-ThPP <=> TPP + 2-Aceto-2-hydroxybutanoate  (cytosol)
   Genes: Bacteroides_ovatus.CDS.1432 and Bacteroides_ovatus.CDS.1433

106. 4-(phosphonooxy)threonine:NAD oxidoreductase (rxn11663_c0), EC 1.1.1.262
   NAD + 4-(Phosphonooxy)-threonine => NADH + CO2 + 3-Amino-2-oxopropyl phosphate  (cytosol)
   Genes: Bacteroides_ovatus.CDS.2101

107. RXN-13329 (rxn23589_c0)
   NH3 + Glyoxalate => H2O + Iminoglycine  (cytosol)

108. 2-octaprenyl-6-methoxyphenol hydroxylase (rxn12224_c0)
   O2 + 2-Octaprenyl-6-methoxyphenol => 2-Octaprenyl-6-methoxy-1,4-benzoquinone + H2O  (cytosol)

109. stearoyl-cardiolipin synthase (rxn10336_c0)
   2 Phosphatidylglycerol dioctadecanoyl => Glycerol + Stearoylcardiolipin (B. subtilis)  (cytosol)

110. rxn12008 (rxn12008_c0), EC 2.5.1.-
   Isopentenyldiphosphate + all-trans-Heptaprenyl diphosphate => PPi + H+ + Farnesylfarnesylgeraniol  (cytosol)

111. 2-octaprenylphenol hydroxylase (rxn12225_c0)
   2 2-Octaprenylphenol + O2 => 2 2-Octaprenyl-6-hydroxyphenol  (cytosol)

112. (E)-4-hydroxy-3-methylbut-2-en-1-yl-diphosphate:protein-disulfide (rxn06991_c0), EC 1.17.4.3
   2-C-methyl-D-erythritol2-4-cyclodiphosphate + Protein dithiol => H2O + 1-Hydroxy-2-methyl-2-butenyl 4-diphosphate + Protein disulfide  (cytosol)